One subsystem of Bordetella pertussis Tohama I SEED model (ModelSEED/ProjectNotebooks), a genome-scale metabolic model of Bordetella pertussis Tohama I: 10 reactions and 10 genes.

- H2O + NAD + IMP ⇌ NADH + H+ + XMP in the cytosol. IMP:NAD+ oxidoreductase (EC 1.1.1.205), encoded by peg.2320 or peg.947.
- H2O + ATP + L-Glutamine + XMP → PPi + AMP + L-Glutamate + H+ + GMP in the cytosol. Xanthosine-5'-phosphate:L-glutamine amido-ligase (AMP-forming) (EC 6.3.5.2), encoded by peg.2319.
- H2O + AMP ⇌ ribose-5-phosphate + Adenine in the cytosol. AMP phosphoribohydrolase (EC 3.2.2.4), encoded by peg.1394.
- PRPP + Adenine → PPi + AMP in the cytosol. AMP:pyrophosphate phosphoribosyltransferase (EC 2.4.2.7), encoded by peg.227.
- ATP + AMP ⇌ 2 ADP in the cytosol. ATP:AMP phosphotransferase (EC 2.7.4.3), encoded by peg.2446.
- GTP + L-Aspartate + IMP → Phosphate + GDP + 2 H+ + Adenylosuccinate in the cytosol. IMP:L-aspartate ligase (GDP-forming) (EC 6.3.4.4), encoded by peg.1910.
- Adenylosuccinate ⇌ AMP + Fumarate in the cytosol. N6-(1,2-Dicarboxyethyl)AMP AMP-lyase (EC 4.3.2.2), encoded by peg.2547.
- H2O + dGTP ⇌ H+ + Deoxyguanosine + Triphosphate in the cytosol. dGTP triphosphohydrolase (EC 3.1.5.1), encoded by peg.3236.
- ATP + dAMP ⇌ ADP + dADP in the cytosol. ATP:AMP phosphotransferase (EC 2.7.4.3), encoded by peg.2446.
- ATP + GDP ⇌ ADP + GTP in the cytosol. ATP:nucleoside-diphosphate phosphatransferase (EC 2.7.4.6), encoded by peg.1924.

Subsystem: Purine conversions